KBase model GCF_000389635.1: Phenylalanine metabolism
Organism: Clostridium pasteurianum BC1
3 reactions and 8 genes.
The model file names no subsystems; reactions are grouped by the subsystem or pathway that their identifiers have in BiGG, VMH, KEGG or MetaCyc, so a group may be only a fragment of its pathway.

reaction | equation | compartment | EC | gene rule | PMID
rxn00171_c0: acetaldehyde:NAD+ oxidoreductase (CoA-acetylating) | NAD + CoA + Acetaldehyde <-> NADH + Acetyl-CoA + H+ | cytosol | 1.2.1.10 | CLOPA_RS08380 and CLOPA_RS06425 and CLOPA_RS06670 | -
rxn00540_c0: 4-hydroxy-2-oxopentanoate pyruvate-lyase (acetaldehyde-forming) | Pyruvate + Acetaldehyde <-> 4-Hydroxy-2-oxovalerate | cytosol | 4.1.3.39 | CLOPA_RS05510 and CLOPA_RS03140 | -
rxn00493_c0: L-Phenylalanine:2-oxoglutarate aminotransferase | 2-Oxoglutarate + L-Phenylalanine <-> L-Glutamate + Phenylpyruvate | cytosol | 2.6.1.1, 2.6.1.5, 2.6.1.57 | CLOPA_RS17290 or (CLOPA_RS19735 and CLOPA_RS19075) | -

Genes: CLOPA_RS08380, CLOPA_RS06425, CLOPA_RS06670, CLOPA_RS05510, CLOPA_RS03140, CLOPA_RS17290, CLOPA_RS19735, CLOPA_RS19075